SRR9222419.asm1 (Gibbons-Lab/2021_microbiome_course_data): Fatty acid synthesis
Organism: an organism or community that the file does not name
4 reactions and 8 genes.
The model file names no subsystems; reactions are grouped by the subsystem or pathway that their identifiers have in BiGG, VMH, KEGG or MetaCyc, so a group may be only a fragment of its pathway.

1. Fatty acid biosynthesis (n-C14:1) (FASC141ACP)
   Dodecanoyl-ACP (n-C12:0ACP) + 2 H+ + Malonyl-[acyl-carrier protein] + NADPH → Acyl carrier protein + CO2 + H2O + NADP+ + Cis-tetradec-7-enoyl-[acyl-carrier protein] (n-C14:1)  (cytosol)
   Genes: (k141_344_5 and k141_432_229 and k141_432_230 and k141_432_232 and k141_432_233) or (k141_432_229 and k141_432_230 and k141_432_232 and k141_432_233 and k141_62_4)
   MetaNetX MNXR99417

2. B-ketoacyl synthetase (octadecanoate) (KAS13), EC 2.3.1.41
   Acetyl-CoA + 23 H+ + 8 Malonyl CoA + 16 NADPH → 8 CO2 + 9 CoA + 7 H2O + 16 NADP+ + Octadecanoate (n-C18:0)  (cytosol)
   Genes: (k141_166_3 and k141_432_230 and k141_432_231 and k141_432_232) or (k141_166_3 and k141_432_230 and k141_432_231 and k141_432_232 and k141_432_233)
   MetaNetX MNXR100911

3. B-ketoacyl synthetase (n-C18:1) (KAS17)
   Acetyl-CoA + 22 H+ + 8 Malonyl CoA + 15 NADPH → 8 CO2 + 9 CoA + 7 H2O + 15 NADP+ + Octadecenoate (n-C18:1)  (cytosol)
   Genes: (k141_166_3 and k141_432_230 and k141_432_231 and k141_432_232) or (k141_166_3 and k141_432_230 and k141_432_231 and k141_432_232 and k141_432_233)
   MetaNetX MNXR100915

4. B-ketoacyl synthetase (n-C16:1) (KAS7)
   Acetyl-CoA + 19 H+ + 7 Malonyl CoA + 13 NADPH → 7 CO2 + 8 CoA + 6 H2O + Hexadecenoate (n-C16:1) + 13 NADP+  (cytosol)
   Genes: (k141_166_3 and k141_432_230 and k141_432_231 and k141_432_232) or (k141_166_3 and k141_432_230 and k141_432_231 and k141_432_232 and k141_432_233)
   MetaNetX MNXR100923

Genes: k141_344_5, k141_432_229, k141_432_230, k141_432_232, k141_432_233, k141_62_4, k141_166_3, k141_432_231